Citrate cycle (TCA cycle) in an organism or community that the file does not name
Subsystem of workspaceTestingODEs (franciscozorrilla/Chalmers-iGEM2018), a genome-scale metabolic model of an organism or community that the file does not name. It holds 6 reactions.
The model file names no subsystems; reactions are grouped by the subsystem or pathway that their identifiers have in BiGG, VMH, KEGG or MetaCyc, so a group may be only a fragment of its pathway.

- 2-Oxoglutarate + CoA + 2 ferredoxin (oxidized) 2[4Fe-4S] <=> CO2 + 2 ferredoxin (reduced) 2[4Fe-4S] + Succinyl-CoA in the c_msi. 2 oxoglutarate synthase reversible, no gene assigned.
- Succinate + Flavin adenine dinucleotide oxidized <=> Fumarate + Flavin adenine dinucleotide reduced in the c_msi. succinate dehydrogenase (EC 1.3.5.1), no gene assigned.
- Fumarate + H2O <=> L-Malate in the c_msi. fumarase, no gene assigned.
- NADH + Oxaloacetate <=> L-Malate + NAD+ in the c_msi. malate_dehydrogenase, no gene assigned.
- ATP + CoA + Succinate => ADP + Phosphate + Succinyl-CoA in the c_msi. succinyl-CoA synthetase (EC 6.2.1.5), no gene assigned.
- Citrate + CoA <=> Acetyl-CoA + H2O + Oxaloacetate in the c_msi. acetyl-CoA:oxaloacetate C-acetyltransferase (EC 2.3.3.1), no gene assigned.